One subsystem of Shewanella_amazonensis_SB2B_SEED_model (yw595/SEED), a genome-scale metabolic model of Shewanella amazonensis SB2B: 3 reactions and 3 genes.

- H2O + Chitobiose <-> 2 N-Acetyl-D-glucosamine in the cytosol. Hexosaminidase (EC 3.2.1.52), encoded by peg.885.
- H2O + N-Acetyl-D-glucosamine 6-phosphate <-> Acetate + D-Glucosamine phosphate in the cytosol. N-Acetyl-D-glucosamine-6-phosphate amidohydrolase (EC 3.5.1.25), encoded by peg.888.
- H2O + D-Glucosamine phosphate -> NH3 + D-fructose-6-phosphate in the cytosol. D-Glucosamine-6-phosphate ketol-isomerase(deaminating) (EC 3.5.99.6), encoded by peg.887.

Subsystem: Chitin and N-acetylglucosamine utilization